AGORA2 Blautia nov ERR1022275: Vitamin B2 metabolism
Organism: Blautia nov ERR1022275
10 reactions and 14 genes.

- D-ribulose 5-phosphate(2-) → 3,4-dihydroxy-2-butanone 4-phosphate + Formate + H+ in the cytosol. 3,4-Dihydroxy-2-butanone-4-phosphate synthase (EC 4.1.99.12), encoded by ERR1022275.contigs.RAST.CDS.2846 and ERR1022275.contigs.RAST.CDS.2846.
- 4-(1-D-Ribitylamino)-5-aminouracil + 3,4-dihydroxy-2-butanone 4-phosphate → 6,7-Dimethyl-8-(1-D-ribityl)lumazine + 2 H2O + phosphate in the cytosol. riboflavin synthase (EC 2.5.1.9), encoded by ERR1022275.contigs.RAST.CDS.2845.
- 2 6,7-Dimethyl-8-(1-D-ribityl)lumazine → 4-(1-D-Ribitylamino)-5-aminouracil + Riboflavin in the cytosol. riboflavin synthase (EC 2.5.1.9), encoded by ERR1022275.contigs.RAST.CDS.2847.
- ATP + Riboflavin → ADP + FMN + H+ in the cytosol. Riboflavin Kinase (EC 2.7.1.26), encoded by ERR1022275.contigs.RAST.CDS.1769 and ERR1022275.contigs.RAST.CDS.1769.
- ATP + FMN + H+ → FAD + Diphosphate in the cytosol. FMN Adenylyltransferase (EC 2.7.7.2), encoded by ERR1022275.contigs.RAST.CDS.1769 and ERR1022275.contigs.RAST.CDS.1769.
- GTP + 3 H2O → 2,5-Diamino-6-hydroxy-4-(5-phosphoribosylamino)-pyrimidine + Formate + 2 H+ + Diphosphate in the cytosol. GTP cyclohydrolase II (EC 3.5.4.25), encoded by ERR1022275.contigs.RAST.CDS.2846.
- 2,5-Diamino-6-hydroxy-4-(5-phosphoribosylamino)-pyrimidine + H2O + H+ → 5-Amino-6-(5-phosphoribosylamino)uracil + Ammonium in the cytosol. diaminohydroxyphosphoribosylaminopyrimidine deaminase (EC 3.5.4.26), encoded by ERR1022275.contigs.RAST.CDS.2848 and ERR1022275.contigs.RAST.CDS.2848.
- 5-Amino-6-(5-phosphoribosylamino)uracil + H+ + NADPH → 5-Amino-6-(5-phosphoribitylamino)uracil + NADP+ in the cytosol. 5-amino-6-(5-phosphoribosylamino)uracil reductase (EC 1.1.1.193), encoded by ERR1022275.contigs.RAST.CDS.2848.
- ATP + GTP → AMP + Guanosine 3-diphosphate 5-triphosphate + H+ in the cytosol. GTP diphosphokinase (EC 2.7.6.5), encoded by ERR1022275.contigs.RAST.CDS.2878 or (ERR1022275.contigs.RAST.CDS.1500 or ERR1022275.contigs.RAST.CDS.2374 or ERR1022275.contigs.RAST.CDS.619 or ERR1022275.contigs.RAST.CDS.79 or ERR1022275.contigs.RAST.CDS.1472 or ERR1022275.contigs.RAST.CDS.377 or ERR1022275.contigs.RAST.CDS.2318).
- H2O + NMN → phosphate + N-Ribosylnicotinamide in the cytosol. 5-Nucleotidase (dTMP) (EC 3.1.3.35, 3.1.3.5, 3.1.3.89), encoded by ERR1022275.contigs.RAST.CDS.94.